One subsystem of Model Exported from COBRA Toolbox (SysBioGTU/iPc610-PrevotellaCopri), a genome-scale metabolic model of an organism or community that the file does not name: 27 reactions and 28 genes.

1. adenylosuccinate synthase, EC 6.3.4.4
   L-Aspartate + GTP + IMP -> 2 H+ + phosphate + N6-(1,2-Dicarboxyethyl)-AMP + GDP  (cytoplasm)
   Genes: purA
   Note: Included by getModelFromHomology

2. adenylsuccinate lyase, EC 4.3.2.2
   N6-(1,2-Dicarboxyethyl)-AMP <-> AMP + Fumarate  (cytoplasm)
   Genes: purB
   Note: Included by getModelFromHomology

3. adenylosuccinate lyase, EC 4.3.2.2
   (S)-2-[5-Amino-1-(5-phospho-D-ribosyl)imidazole-4-carboxamido]succinate <-> Fumarate + 5-Amino-1-(5-Phospho-D-ribosyl)imidazole-4-carboxamide  (cytoplasm)
   Genes: purB
   Note: Included by getModelFromHomology

4. phosphoribosylaminoimidazolecarboxamide formyltransferase, EC 2.1.2.3
   5-Amino-1-(5-Phospho-D-ribosyl)imidazole-4-carboxamide + 10-Formyltetrahydrofolate <-> 5-Formamido-1-(5-phospho-D-ribosyl)imidazole-4-carboxamide + 5,6,7,8-Tetrahydrofolate  (cytoplasm)
   Genes: PREVCOP_05171
   Note: Included by getModelFromHomology

5. IMP cyclohydrolase, EC 2.1.2.3, 3.5.4.10
   H2O + IMP <-> 5-Formamido-1-(5-phospho-D-ribosyl)imidazole-4-carboxamide  (cytoplasm)
   Genes: PREVCOP_05171
   Note: Included by getModelFromHomology

6. Fumarate dependent DHORD, EC 1.3.98.1
   Fumarate + (S)-Dihydroorotate -> Succinate + Orotate  (cytoplasm)
   Genes: pyrK and pyrD
   Note: Included by getModelFromHomology

7. orotate phosphoribosyltransferase, EC 2.4.2.10
   Diphosphate + Orotidine 5'-phosphate <-> 5-Phospho-alpha-D-ribose 1-diphosphate + Orotate  (cytoplasm)
   Genes: pyrE
   Note: Included by getModelFromHomology

8. glutamine phosphoribosyldiphosphate amidotransferase, EC 2.4.2.14
   H2O + 5-Phospho-alpha-D-ribose 1-diphosphate + L-Glutamine -> L-Glutamate + Diphosphate + 5-Phospho-beta-D-ribosylamine  (cytoplasm)
   Genes: PREVCOP_04710 or PREVCOP_04209
   Note: Included by getModelFromHomology

9. phosphoribosylglycinamide synthetase
   ATP(4-) + Glycine + 5-Phospho-beta-D-ribosylamine -> H+ + phosphate + ADP + N1-(5-Phospho-D-ribosyl)glycinamide  (cytoplasm)
   Genes: purD
   Note: Included by getModelFromHomology

10. GAR transformylase-T, EC 2.1.2, 2.1.2.-
   ATP(4-) + Formate + N1-(5-Phospho-D-ribosyl)glycinamide -> H+ + phosphate + ADP + N2-Formyl-N1-(5-phospho-D-ribosyl)glycinamide  (cytoplasm)
   Genes: purT
   Note: Included by getModelFromHomology

11. phosphoribosylformylglycinamidine synthase, EC 6.3.5.3
   H2O + ATP(4-) + L-Glutamine + N2-Formyl-N1-(5-phospho-D-ribosyl)glycinamide -> H+ + L-Glutamate + phosphate + ADP + 2-(Formamido)-N1-(5-phospho-D-ribosyl)acetamidine  (cytoplasm)
   Genes: purLpurI
   Note: Included by getModelFromHomology

12. phosphoribosylaminoimidazole synthase, EC 6.3.3.1
   ATP(4-) + 2-(Formamido)-N1-(5-phospho-D-ribosyl)acetamidine -> 2 H+ + phosphate + ADP + 5-amino-1-(5-phospho-D-ribosyl)imidazole  (cytoplasm)
   Genes: PREVCOP_04521
   Note: Included by getModelFromHomology

13. phosphoribosylaminoimidazole carboxylase, EC 6.3.4.18
   ATP(4-) + Bicarbonate + 5-amino-1-(5-phospho-D-ribosyl)imidazole -> H+ + phosphate + ADP + 5-phosphoribosyl-5-carboxyaminoimidazole  (cytoplasm)
   Genes: purE
   Note: Included by getModelFromHomology

14. phosphoribosylaminoimidazole carboxylase (mutase rxn), EC 5.4.99.18
   5-amino-1-(5-phospho-D-ribosyl)imidazole-4-carboxylate <-> 5-phosphoribosyl-5-carboxyaminoimidazole  (cytoplasm)
   Genes: purE
   Note: Included by getModelFromHomology

15. phosphoribosylaminoimidazole carboxylase, EC 4.1.1.21
   CO2 + 5-amino-1-(5-phospho-D-ribosyl)imidazole <-> H+ + 5-amino-1-(5-phospho-D-ribosyl)imidazole-4-carboxylate  (cytoplasm)
   Genes: purE
   Note: Included by getModelFromHomology

16. phosphoribosylaminoimidazolesuccinocarboxamide synthase, EC 6.3.2.6
   ATP(4-) + L-Aspartate + 5-amino-1-(5-phospho-D-ribosyl)imidazole-4-carboxylate -> H+ + phosphate + ADP + (S)-2-[5-Amino-1-(5-phospho-D-ribosyl)imidazole-4-carboxamido]succinate  (cytoplasm)
   Genes: purC
   Note: Included by getModelFromHomology

17. carbamoyl-phosphate synthase (glutamine-hydrolysing), EC 6.3.5.5
   H2O + 2 ATP(4-) + Bicarbonate + L-Glutamine -> 2 H+ + L-Glutamate + phosphate + 2 ADP + Carbamoyl phosphate  (cytoplasm)
   Genes: (carA and carB) or (carB and carB) or carB
   Note: Included by getModelFromHomology

18. aspartate carbamoyltransferase, EC 2.1.3.2
   L-Aspartate + Carbamoyl phosphate -> H+ + phosphate + N-Carbamoyl-L-aspartate  (cytoplasm)
   Genes: pyrI and pyrB
   Note: Included by getModelFromHomology

19. dihydroorotase, EC 3.5.2.3
   H2O + (S)-Dihydroorotate <-> H+ + N-Carbamoyl-L-aspartate  (cytoplasm)
   Genes: PREVCOP_04536
   Note: Included by getModelFromHomology

20. CTP synthase (NH3), EC 6.3.4.2
   ATP(4-) + Ammonium + UTP -> 2 H+ + phosphate + ADP + CTP  (cytoplasm)
   Genes: pyrG
   Note: Included by getModelFromHomology

21. CTP synthase (glutamine), EC 6.3.4.2
   H2O + ATP(4-) + L-Glutamine + UTP -> 2 H+ + L-Glutamate + phosphate + ADP + CTP  (cytoplasm)
   Genes: pyrG
   Note: Included by getModelFromHomology

22. (S)-Dihydroorotateoxygen oxidoreductase, EC 1.3.99.11
   O2 + (S)-Dihydroorotate -> Hydrogen peroxide + Orotate  (cytoplasm)
   Genes: pyrK and pyrD
   Note: Included by getModelFromHomology

23. IMP dehydrogenase, EC 1.1.1.205
   H2O + NAD+ + IMP -> H+ + NADH + Xanthosine 5'-phosphate  (cytoplasm)
   Genes: guaB
   Note: Included by getModelFromHomology

24. GMP synthase, EC 6.3.5.2
   H2O + ATP(4-) + L-Glutamine + Xanthosine 5'-phosphate -> 2 H+ + L-Glutamate + AMP + Diphosphate + GMP  (cytoplasm)
   Genes: guaA or guaA
   Note: Included by getModelFromHomology

25. orotidine-5'-phosphate decarboxylase, EC 4.1.1.23
   H+ + Orotidine 5'-phosphate -> CO2 + UMP  (cytoplasm)
   Genes: pyrF
   Note: Included by getModelFromHomology

26. phosphoribosylanthranilate isomerase, EC 5.3.1.24
   N-(5-Phospho-D-ribosyl)anthranilate <-> 1-(2-Carboxyphenylamino)-1-deoxy-D-ribulose 5-phosphate  (cytoplasm)
   Genes: trpF
   Note: Included by getModelFromHomology

27. yUMP synthetase
   alpha-D-Ribose 5-phosphate + Uracil <-> H2O + Pseudouridine 5'-phosphate  (cytoplasm)
   Genes: (PREVCOP_05641 and PREVCOP_05337) or (truB and truA)
   Note: Included by getModelFromHomology

Subsystem: Purine and Pyrimidine Biosynthesis